A KEGG organism pathway
Organism: Chlamydia trachomatis RC-F(s)/852 (Prokaryotes > Bacteria > Chlamydiota > Chlamydia)
The steps and any description are KEGG's general ones. This genome's genes are matched to them by orthology.

Reaction sequence 1
1) beta-D-Glucose 6-phosphate => D-Glucono-1,5-lactone 6-phosphate. beta-D-Glucose 6-phosphate + NADP+ <=> D-Glucono-1,5-lactone 6-phosphate + NADPH + H+ (R02736, EC 1.1.1.363, 1.1.1.49). Catalysed by glucose-6-phosphate 1-dehydrogenase: CTRC852_00995. Alternatively: beta-D-Glucose 6-phosphate + NAD+ <=> D-Glucono-1,5-lactone 6-phosphate + NADH + H+ (R10907, EC 1.1.1.363). Catalysed by glucose-6-phosphate 1-dehydrogenase: CTRC852_00995.
2) D-Glucono-1,5-lactone 6-phosphate => 6-Phospho-D-gluconate. D-Glucono-1,5-lactone 6-phosphate + H2O <=> 6-Phospho-D-gluconate (R02035, EC 3.1.1.31). Catalysed by 6-phosphogluconolactonase: CTRC852_01000.
3) 6-Phospho-D-gluconate => D-Ribulose 5-phosphate. 6-Phospho-D-gluconate + NADP+ <=> D-Ribulose 5-phosphate + CO2 + NADPH + H+ (R01528, EC 1.1.1.44). Catalysed by 6-phosphogluconate dehydrogenase: CTRC852_00335. Alternatively: 6-Phospho-D-gluconate + NAD+ <=> D-Ribulose 5-phosphate + CO2 + NADH + H+ (R10221, EC 1.1.1.343). Catalysed by 6-phosphogluconate dehydrogenase: CTRC852_00335.
4) D-Ribulose 5-phosphate <=> D-Xylulose 5-phosphate (R01529, EC 5.1.3.1). Catalysed by ribulose-phosphate 3-epimerase: CTRC852_00650.
5) From the product of step 3: D-Ribulose 5-phosphate <=> D-Ribose 5-phosphate. D-Ribose 5-phosphate <=> D-Ribulose 5-phosphate (R01056, EC 5.3.1.6). Catalysed by ribose 5-phosphate isomerase A: CTRC852_01135.
6) D-Ribose 5-phosphate + D-Xylulose 5-phosphate <=> Sedoheptulose 7-phosphate + D-Glyceraldehyde 3-phosphate. Sedoheptulose 7-phosphate + D-Glyceraldehyde 3-phosphate <=> D-Ribose 5-phosphate + D-Xylulose 5-phosphate (R01641, EC 2.2.1.1). Catalysed by transketolase: CTRC852_04215.
7) Sedoheptulose 7-phosphate + D-Glyceraldehyde 3-phosphate <=> D-Erythrose 4-phosphate + D-Fructose 6-phosphate (R08575, EC 2.2.1.2). Catalysed by transaldolase: CTRC852_01645.
8) D-Erythrose 4-phosphate + D-Xylulose 5-phosphate <=> D-Fructose 6-phosphate + D-Glyceraldehyde 3-phosphate. D-Fructose 6-phosphate + D-Glyceraldehyde 3-phosphate <=> D-Erythrose 4-phosphate + D-Xylulose 5-phosphate (R01067, EC 2.2.1.1). Catalysed by transketolase: CTRC852_04215.
9) D-Fructose 6-phosphate <=> alpha-D-Glucose 6-phosphate. alpha-D-Glucose 6-phosphate <=> D-Fructose 6-phosphate (R13199, EC 5.3.1.9). Catalysed by glucose-6-phosphate isomerase: pgi (CTRC852_02015).
10) alpha-D-Glucose 6-phosphate <=> beta-D-Glucose 6-phosphate (R02739, EC 5.3.1.9). Catalysed by glucose-6-phosphate isomerase: pgi.

Further reactions
- D-Fructose 6-phosphate => D-Fructose 1,6-bisphosphate. ATP + D-Fructose 6-phosphate <=> ADP + D-Fructose 1,6-bisphosphate (R00756, EC 2.7.1.11). Catalysed by 6-phosphofructokinase 1: CTRC852_01095.
- D-Fructose 1,6-bisphosphate <=> D-Glyceraldehyde 3-phosphate. D-Fructose 1,6-bisphosphate <=> Glycerone phosphate + D-Glyceraldehyde 3-phosphate (R01068, EC 4.1.2.13). Catalysed by fructose-bisphosphate aldolase, class I: CTRC852_01145.
- D-Fructose 6-phosphate <=> D-Fructose 1,6-bisphosphate. Diphosphate + D-Fructose 6-phosphate <=> Orthophosphate + D-Fructose 1,6-bisphosphate (R00764, EC 2.7.1.90). Catalysed by diphosphate-dependent phosphofructokinase: CTRC852_01105.
- alpha-D-Glucose 6-phosphate <=> beta-D-Fructose 6-phosphate (R02740, EC 5.3.1.9). Catalysed by glucose-6-phosphate isomerase: pgi.

This pathway is Pentose phosphate pathway - Chlamydia trachomatis RC-F(s)/852.
KEGG pathway cthf00030
Class: Metabolism > Carbohydrate metabolism

The pentose phosphate pathway is a process of glucose turnover that produces NADPH as reducing equivalents and pentoses as essential parts of nucleotides. There are two different phases in the pathway. One is irreversible oxidative phase in which glucose-6P is converted to ribulose-5P by oxidative decarboxylation, and NADPH is generated. The other is reversible non-oxidative phase in which phosphorylated sugars are interconverted to generate xylulose-5P, ribulose-5P, and ribose-5P. Phosphoribosyl pyrophosphate (PRPP) formed from ribose-5P is an activated compound used in the biosynthesis of histidine and purine/pyrimidine nucleotides. This pathway map also shows the Entner-Doudoroff pathway where 6-P-gluconate is dehydrated and then cleaved into pyruvate and glyceraldehyde-3P.

Modules complete in this genome
- Pentose phosphate pathway (Pentose phosphate cycle) (M00004)
- Pentose phosphate pathway, oxidative phase, glucose-6P => ribulose-5P (M00006)
- Pentose phosphate pathway, non-oxidative phase, fructose-6P => ribose-5P (M00007)
